KBase model GCF_000828675.1: D-Glutamine and D-glutamate metabolism
Organism: Thermotoga profunda AZM34c06
3 reactions and 3 genes.
The model file names no subsystems; reactions are grouped by the subsystem or pathway that their identifiers have in BiGG, VMH, KEGG or MetaCyc, so a group may be only a fragment of its pathway.

1. UDP-N-acetylmuramate:L-alanine ligase (ADP-forming) (rxn02286_c0), EC 6.3.2.8
   ATP + L-Alanine + UDP-MurNAc => ADP + Phosphate + H+ + UDP-N-acetylmuramoyl-L-alanine  (cytosol)
   Genes: TSP02S_RS07860

2. UDP-N-acetylmuramoyl-L-alanine:D-glutamate ligase(ADP-forming) (rxn02008_c0), EC 6.3.2.9
   ATP + D-Glutamate + UDP-N-acetylmuramoyl-L-alanine => ADP + Phosphate + H+ + UDP-N-acetylmuramoyl-L-alanyl-D-glutamate  (cytosol)
   Genes: TSP02S_RS07875

3. glutamate racemase (rxn00193_c0), EC 5.1.1.3
   L-Glutamate <=> D-Glutamate  (cytosol)
   Genes: TSP02S_RS09080

Genes: TSP02S_RS07860, TSP02S_RS07875, TSP02S_RS09080